# Cardiolipin Biosynthesis CL(i-15:0/i-16:0/20:0/a-21:0) (PW545477)

Organism: Mus musculus
Category: Metabolic
Propagated by homology from PW465544

## Description
Cardiolipin (CL) is an important component of the inner mitochondrial membrane where it constitutes about 20% of the total lipid composition. It is essential for the optimal function of numerous enzymes that are involved in mitochondrial energy metabolism (Wikipedia). Cardiolipin biosynthesis occurs mainly in the mitochondria, but there also exists an alternative synthesis route for CDP-diacylglycerol that takes place in the endoplasmic reticulum. This second route may supplement this pathway. All membrane-localized enzymes are coloured dark green in the image. First, dihydroxyacetone phosphate (or glycerone phosphate) from glycolysis is used by the cytosolic enzyme glycerol-3-phosphate dehydrogenase [NAD(+)] to synthesize sn-glycerol 3-phosphate. Second, the mitochondrial outer membrane enzyme glycerol-3-phosphate acyltransferase esterifies an acyl-group to the sn-1 position of sn-glycerol 3-phosphate to form 1-acyl-sn-glycerol 3-phosphate (lysophosphatidic acid or LPA). Third, the enzyme 1-acyl-sn-glycerol-3-phosphate acyltransferase converts LPA into phosphatidic acid (PA or 1,2-diacyl-sn-glycerol 3-phosphate) by esterifying an acyl-group to the sn-2 position of the glycerol backbone. PA is then transferred to the inner mitochondrial membrane to continue cardiolipin synthesis. Fourth, magnesium-dependent phosphatidate cytidylyltransferase catalyzes the conversion of PA into CDP-diacylglycerol. Fifth, CDP-diacylglycerol--glycerol-3-phosphate 3-phosphatidyltransferase synthesizes phosphatidylglycerophosphate (PGP). Sixth, phosphatidylglycerophosphatase and protein-tyrosine phosphatase dephosphorylates PGP to form phosphatidylglycerol (PG). Last, cardiolipin synthase catalyzes the synthesis of cardiolipin by transferring a phosphatidyl group from a second CDP-diacylglycerol to PG. It requires a divalent metal cation cofactor.

## Reactions among these elements
1. Dihydroxyacetone phosphate + NADH => Glycerol 3-phosphate + NAD; enzyme: Glycerol-3-phosphate dehydrogenase [NAD(+)], cytoplasmic (Gpd1)
2. Isopentadecanoyl-CoA + Glycerol 3-phosphate => Coenzyme A + LysoPA(i-15:0/0:0); enzyme: Glycerol-3-phosphate acyltransferase

## Proteins
Glycerol-3-phosphate dehydrogenase [NAD(+)], cytoplasmic (Gpd1, P13707); Glycerol-3-phosphate dehydrogenase [NAD(+)], cytoplasmic (Gpd1, Q5DTS5); 1-Acyl-sn-glycerol-3-phosphate acyltransferase epsilon (Agpat5, Q9D1E8); 1-acyl-sn-glycerol-3-phosphate acyltransferase epsilon (Agpat5, Q8CGN6); Phosphatidate cytidylyltransferase 2 (Cds2, Q99L43); Phosphatidate cytidylyltransferase 2 (Cds2, Q6NSU1); CDP-diacylglycerol--glycerol-3-phosphate 3-phosphatidyltransferase, mitochondrial (Pgs1, Q8BHF7); CDP-diacylglycerol--glycerol-3-phosphate 3-phosphatidyltransferase, mitochondrial (Pgs1, Q8R4R7); Phosphatidylglycerophosphatase and protein-tyrosine phosphatase 1 (Ptpmt1, Q66GT5); Phosphatidylglycerophosphatase and protein-tyrosine phosphatase 1 (Ptpmt1, Q9D622); Glycerol-3-phosphate acyltransferase; Cardiolipin synthase

## Genes in the diagram
Gpam, Crls1

## Metabolites
CDP-DG(i-15:0/i-16:0); Coenzyme A; Cytidine monophosphate; Cytidine triphosphate; Dihydroxyacetone phosphate; Glycerol 3-phosphate; Hydrogen Ion; Isohexadecanoyl-CoA; Isopentadecanoyl-CoA; LysoPA(i-15:0/0:0); NAD; NADH; PG(16:0/16:0); Phosphate; Pyrophosphate; Water